Cardiolipin Biosynthesis CL(18:1(9Z)/16:0/20:4(5Z,8Z,11Z,14Z)/20:4(5Z,8Z,11Z,14Z)) (SMP0094378, PW095399)

Organism: Rattus norvegicus
Category: Metabolic

Summary:
Cardiolipin (CL) is an important component of the inner mitochondrial membrane where it constitutes about 20% of the total lipid composition. It is essential for the optimal function of numerous enzymes that are involved in mitochondrial energy metabolism (Wikipedia). Cardiolipin biosynthesis occurs mainly in the mitochondria, but there also exists an alternative synthesis route for CDP-diacylglycerol that takes place in the endoplasmic reticulum. This second route may supplement this pathway. All membrane-localized enzymes are coloured dark green in the image. First, dihydroxyacetone phosphate (or glycerone phosphate) from glycolysis is used by the cytosolic enzyme glycerol-3-phosphate dehydrogenase [NAD(+)] to synthesize sn-glycerol 3-phosphate. Second, the mitochondrial outer membrane enzyme glycerol-3-phosphate acyltransferase esterifies an acyl-group to the sn-1 position of sn-glycerol 3-phosphate to form 1-acyl-sn-glycerol 3-phosphate (lysophosphatidic acid or LPA). Third, the enzyme 1-acyl-sn-glycerol-3-phosphate acyltransferase converts LPA into phosphatidic acid (PA or 1,2-diacyl-sn-glycerol 3-phosphate) by esterifying an acyl-group to the sn-2 position of the glycerol backbone. PA is then transferred to the inner mitochondrial membrane to continue cardiolipin synthesis. Fourth, magnesium-dependent phosphatidate cytidylyltransferase catalyzes the conversion of PA into CDP-diacylglycerol. Fifth, CDP-diacylglycerol--glycerol-3-phosphate 3-phosphatidyltransferase synthesizes phosphatidylglycerophosphate (PGP). Sixth, phosphatidylglycerophosphatase and protein-tyrosine phosphatase dephosphorylates PGP to form phosphatidylglycerol (PG). Last, cardiolipin synthase catalyzes the synthesis of cardiolipin by transferring a phosphatidyl group from a second CDP-diacylglycerol to PG. It requires a divalent metal cation cofactor.

Proteins:
Phosphatidate cytidylyltransferase (Cds2, G3V8W2); Phosphatidylglycerophosphatase and protein-tyrosine phosphatase 1 (Ptpmt1, G3V7B6); CDP-diacylglycerol--glycerol-3-phosphate 3-phosphatidyltransferase (Pgs1, D4A5W8); Cardiolipin synthase (CMP-forming) (Crls1, Q5U2V5); Glycerol-3-phosphate dehydrogenase [NAD(+)] (Gpd1l, D3ZAP9); Glycerol-3-phosphate acyltransferase 2, mitochondrial (Gpat2, D3ZI76); 1-acylglycerol-3-phosphate O-acyltransferase 1

Metabolites:
CDP-DG(18:1(9Z)/16:0); CDP-DG(20:4(5Z,8Z,11Z,14Z)/20:4(5Z,8Z,11Z,14Z)); CL(18:1(9Z)/16:0/20:4(5Z,8Z,11Z,14Z)/20:4(5Z,8Z,11Z,14Z)); Coenzyme A; Cytidine monophosphate; Cytidine triphosphate; Dihydroxyacetone phosphate; Glycerol 3-phosphate; Hydrogen Ion; LPA(18:1(9Z)/0:0); NAD; NADH; Oleoyl-CoA; PA(18:1(9Z)/16:0); PG(18:1(9Z)/16:0); PGP(18:1(9Z)/16:0); Palmityl-CoA; Phosphate; Pyrophosphate; Water

Reactions and transport:
1. NADH + Dihydroxyacetone phosphate + Hydrogen Ion => NAD + Glycerol 3-phosphate; catalysed by Glycerol-3-phosphate dehydrogenase [NAD(+)], cytoplasmic (Gpd1l)
2. Oleoyl-CoA + Glycerol 3-phosphate => Coenzyme A + LPA(18:1(9Z)/0:0); catalysed by Glycerol-3-phosphate acyltransferase 2, mitochondrial (Gpat2)
3. LPA(18:1(9Z)/0:0) + Palmityl-CoA => Coenzyme A + PA(18:1(9Z)/16:0); catalysed by 1-acylglycerol-3-phosphate O-acyltransferase 1
4. Transport: PA(18:1(9Z)/16:0) [Mitochondrial Outer Membrane] => PA(18:1(9Z)/16:0) [Mitochondrial Inner Membrane]
5. PA(18:1(9Z)/16:0) + Cytidine triphosphate => CDP-DG(18:1(9Z)/16:0) + Pyrophosphate; catalysed by Phosphatidate cytidylyltransferase (Cds2); EC 2.7.7.41
6. CDP-DG(18:1(9Z)/16:0) + Glycerol 3-phosphate => Cytidine monophosphate + PGP(18:1(9Z)/16:0); catalysed by CDP-diacylglycerol--glycerol-3-phosphate 3-phosphatidyltransferase (Pgs1); EC 2.7.8.5
7. PGP(18:1(9Z)/16:0) + Water => PG(18:1(9Z)/16:0) + Phosphate; catalysed by Phosphatidylglycerophosphatase and protein-tyrosine phosphatase 1 (Ptpmt1)
8. PG(18:1(9Z)/16:0) + CDP-DG(20:4(5Z,8Z,11Z,14Z)/20:4(5Z,8Z,11Z,14Z)) => Cytidine monophosphate + CL(18:1(9Z)/16:0/20:4(5Z,8Z,11Z,14Z)/20:4(5Z,8Z,11Z,14Z)); catalysed by Cardiolipin synthase (CMP-forming) (Crls1)

Linked pathways:
Glycolysis via Dihydroxyacetone phosphate